Tyrosine metabolism in Haemophilus influenzae (strain PittEE)
Subsystem of Path2Models BMID000000142048, a genome-scale metabolic model of Haemophilus influenzae (strain PittEE). It holds 5 reactions and 3 genes.
The model assigns no subsystems; reactions are grouped by the KEGG pathway of their KEGG reaction, so a group may be only a fragment of its pathway. Arrows are two-way because the pipeline did not curate directions.

1. 3,4-dihydroxyphenylethyleneglycol:NAD+ oxidoreductase, EC 1.1.1.1
   3,4-dihydroxyphenylethyleneglycol + NAD(+) <=> H(+) + NADH(2-) + 3,4-dihydroxymandelaldehyde  (intracellular)
   Genes: CGSHiEE_02335
   KEGG R04880

2. L-tyrosine:2-oxoglutarate aminotransferase, EC 2.6.1.1, 2.6.1.5, 2.6.1.57, 2.6.1.9
   2-oxoglutarate + L-tyrosine zwitterion <=> 3-(4-hydroxyphenyl)pyruvate + L-glutamate  (intracellular)
   Genes: CGSHiEE_05750 or CGSHiEE_00640
   KEGG R00734

3. L-Tyrosine:oxygen oxidoreductase (deaminating), EC 1.4.3.2
   H(+) + H2O + dioxygen + L-tyrosine zwitterion <=> H(+) + NH4(+) + 3-(4-hydroxyphenyl)pyruvate + hydrogen peroxide  (intracellular)
   Genes: CGSHiEE_00640 or CGSHiEE_05750
   KEGG R00729

4. L-tyrosine:pyruvate aminotransferase, EC 2.6.1.58
   pyruvate + L-tyrosine zwitterion <=> 3-(4-hydroxyphenyl)pyruvate + L-alanine zwitterion  (intracellular)
   Genes: CGSHiEE_00640 or CGSHiEE_05750
   KEGG R09254

5. Succinate-semialdehyde:NADP+ oxidoreductase, EC 1.2.1.16, 1.2.1.79
   2 H(+) + succinate(2-) + NADPH <=> 4-oxobutanoate + H2O + NADP(+)  (intracellular)
   KEGG R00714